Folate Metabolism in Escherichia coli str. K-12 substr. MG1655
Subsystem of trp_ana (SBRG/MetPath), a genome-scale metabolic model of Escherichia coli str. K-12 substr. MG1655. It holds 9 reactions and 10 genes.

reaction | equation | compartment | EC | gene rule | PMID
GCALDD: Glycolaldehyde dehydrogenase | Glycolaldehyde + H2O + Nicotinamide adenine dinucleotide → Glycolate + 2 H+ + Nicotinamide adenine dinucleotide - reduced | cytosol | 1.2.1.21 | aldA | -
FOMETRi: Aminomethyltransferase | 5-Formyltetrahydrofolate + H+ → H2O + 5,10-Methenyltetrahydrofolate | cytosol | 2.1.2.10 | fau | -
MTHFC: Methenyltetrahydrofolate cyclohydrolase | H2O + 5,10-Methenyltetrahydrofolate ⇌ 10-Formyltetrahydrofolate + H+ | cytosol | 1.5.1.15, 3.5.4.9 | folD | -
FTHFD: Formyltetrahydrofolate deformylase | 10-Formyltetrahydrofolate + H2O → Formate + H+ + 5,6,7,8-Tetrahydrofolate | cytosol | 3.5.1.10 | purU | -
FTHFLi: Formate-tetrahydrofolate ligase | ATP + Formate + 5,6,7,8-Tetrahydrofolate → 10-Formyltetrahydrofolate + ADP + Phosphate | cytosol | 6.3.4.3 | - | -
GLYCL: Glycine Cleavage System | Glycine + Nicotinamide adenine dinucleotide + 5,6,7,8-Tetrahydrofolate → CO2 + 5,10-Methylenetetrahydrofolate + Nicotinamide adenine dinucleotide - reduced + Ammonium | cytosol | 1.4.4.2, 1.8.1.4, 2.1.2.10 | gcvH and gcvP and gcvT and lpd | -
MTHFD: Methylenetetrahydrofolate dehydrogenase (NADP) | 5,10-Methylenetetrahydrofolate + Nicotinamide adenine dinucleotide phosphate ⇌ 5,10-Methenyltetrahydrofolate + Nicotinamide adenine dinucleotide phosphate - reduced | cytosol | 1.5.1.5 | folD | -
THFAT: Tetrahydrofolate aminomethyltransferase | H2O + 5,10-Methenyltetrahydrofolate → 5-Formyltetrahydrofolate + H+ | cytosol | 2.1.2.10 | glyA | -
MTHFR2: 5,10-methylenetetrahydrofolate reductase (NADH) | 2 H+ + 5,10-Methylenetetrahydrofolate + Nicotinamide adenine dinucleotide - reduced → 5-Methyltetrahydrofolate + Nicotinamide adenine dinucleotide | cytosol | 1.5.1.20 | metF | -

Genes: fau, purU, aldA, gcvH, gcvP, gcvT, lpd, folD, metF, glyA